Biotin metabolism - Aeromonas hydrophila YL17
KEGG pathway ahd00780
Organism: Aeromonas hydrophila YL17 (Prokaryotes > Bacteria > other Gammaproteobacteria > Aeromonas)
Projected from a reference pathway through KEGG orthologs, so not all of it need apply to this organism.
Class: Metabolism > Metabolism of cofactors and vitamins

[Biotin biosynthesis, pimeloyl-ACP/CoA => biotin (module M00123, complete in this genome)]
1) Pimeloyl-[acyl-carrier protein] => 8-Amino-7-oxononanoate. Pimeloyl-[acyl-carrier protein] + L-Alanine <=> 8-Amino-7-oxononanoate + Acyl-carrier protein + CO2 (R10124, EC 2.3.1.47). Catalysed by 8-amino-7-oxononanoate synthase: AI20_11735.
2) New starting compound: Pimeloyl-CoA => 8-Amino-7-oxononanoate. Pimeloyl-CoA + L-Alanine <=> 8-Amino-7-oxononanoate + CoA + CO2 (R03210, EC 2.3.1.47). Catalysed by 8-amino-7-oxononanoate synthase: AI20_11735.
3) 8-Amino-7-oxononanoate => 7,8-Diaminononanoate. S-Adenosyl-L-methionine + 8-Amino-7-oxononanoate <=> S-Adenosyl-4-methylthio-2-oxobutanoate + 7,8-Diaminononanoate (R03231, EC 2.6.1.62). Catalysed by adenosylmethionine---8-amino-7-oxononanoate aminotransferase: AI20_11745.
4) 7,8-Diaminononanoate => Dethiobiotin. ATP + 7,8-Diaminononanoate + CO2 <=> ADP + Orthophosphate + Dethiobiotin (R03182, EC 6.3.3.3). Catalysed by dethiobiotin synthetase: bioD (AI20_11725).
5) Dethiobiotin => Biotin. Dethiobiotin + Sulfur donor + 2 S-Adenosyl-L-methionine + 2 e- + 2 H+ <=> Biotin + 2 L-Methionine + 2 5'-Deoxyadenosine (R01078, EC 2.8.1.6). Catalysed by biotin synthase: AI20_11740.

[Pimeloyl-ACP biosynthesis, BioC-BioH pathway, malonyl-ACP => pimeloyl-ACP (module M00572, partly present)]
1) Malonyl-[acyl-carrier protein] => Malonyl-[acp] methyl ester. S-Adenosyl-L-methionine + Malonyl-[acyl-carrier protein] <=> S-Adenosyl-L-homocysteine + Malonyl-[acp] methyl ester (R09543, EC 2.1.1.197). Catalysed by malonyl-CoA O-methyltransferase: AI20_11730.
2) Malonyl-[acp] methyl ester => 3-Ketoglutaryl-[acp] methyl ester. Malonyl-[acp] methyl ester + Malonyl-[acyl-carrier protein] <=> 3-Ketoglutaryl-[acp] methyl ester + CO2 + Acyl-carrier protein (R10115, EC 2.3.1.179, 2.3.1.41). Catalysed by 3-oxoacyl-[acyl-carrier-protein] synthase I: AI20_09575, AI20_02400; 3-oxoacyl-[acyl-carrier-protein] synthase II: AI20_02415, AI20_08280.
3) 3-Ketoglutaryl-[acp] methyl ester => 3-Hydroxyglutaryl-[acp] methyl ester. 3-Ketoglutaryl-[acp] methyl ester + NADPH + H+ <=> 3-Hydroxyglutaryl-[acp] methyl ester + NADP+ (R10116, EC 1.1.1.100). Catalysed by 3-oxoacyl-[acyl-carrier protein] reductase: fabG (AI20_02410), fabG (AI20_07430), AI20_20180, fabG (AI20_08270), AI20_12755.
4) 3-Hydroxyglutaryl-[acp] methyl ester => Enoylglutaryl-[acp] methyl ester. 3-Hydroxyglutaryl-[acp] methyl ester <=> Enoylglutaryl-[acp] methyl ester + H2O (R10117, EC 4.2.1.59). Catalysed by 3-hydroxyacyl-[acyl-carrier-protein] dehydratase: AI20_13290.
5) Enoylglutaryl-[acp] methyl ester => Glutaryl-[acp] methyl ester. Reaction R10118. No gene is listed for this step.
6) Glutaryl-[acp] methyl ester => 3-Ketopimeloyl-[acp] methyl ester. Glutaryl-[acp] methyl ester + Malonyl-[acyl-carrier protein] <=> 3-Ketopimeloyl-[acp] methyl ester + CO2 + Acyl-carrier protein (R10119, EC 2.3.1.179, 2.3.1.41). Catalysed by 3-oxoacyl-[acyl-carrier-protein] synthase I: AI20_09575, AI20_02400; 3-oxoacyl-[acyl-carrier-protein] synthase II: AI20_02415, AI20_08280.
7) 3-Ketopimeloyl-[acp] methyl ester => 3-Hydroxypimeloyl-[acp] methyl ester. 3-Ketopimeloyl-[acp] methyl ester + NADPH + H+ <=> 3-Hydroxypimeloyl-[acp] methyl ester + NADP+ (R10120, EC 1.1.1.100). Catalysed by 3-oxoacyl-[acyl-carrier protein] reductase: fabG, AI20_20180, AI20_12755.
8) 3-Hydroxypimeloyl-[acp] methyl ester => Enoylpimeloyl-[acp] methyl ester. 3-Hydroxypimeloyl-[acp] methyl ester <=> Enoylpimeloyl-[acp] methyl ester + H2O (R10121, EC 4.2.1.59). Catalysed by 3-hydroxyacyl-[acyl-carrier-protein] dehydratase: AI20_13290.
9) Enoylpimeloyl-[acp] methyl ester => Pimeloyl-[acyl-carrier protein] methyl ester. Reaction R10122. No gene is listed for this step.
10) Pimeloyl-[acyl-carrier protein] methyl ester => Pimeloyl-[acyl-carrier protein]. Pimeloyl-[acyl-carrier protein] methyl ester + H2O <=> Pimeloyl-[acyl-carrier protein] + Methanol (R09725, EC 3.1.1.85). Catalysed by pimeloyl-[acyl-carrier protein] methyl ester esterase: AI20_17965.

[Further reactions]
* 8-Amino-7-(carboxyamino)nonanoate => Dethiobiotin. 8-Amino-7-(carboxyamino)nonanoate + ATP <=> Dethiobiotin + ADP + Orthophosphate (R12934, EC 6.3.3.3). Catalysed by dethiobiotin synthetase: bioD.
* Biotin => Biotinyl-5'-AMP. ATP + Biotin <=> Diphosphate + Biotinyl-5'-AMP (R01074, EC 6.3.4.15). Catalysed by BirA family transcriptional regulator, biotin operon repressor / biotin---[acetyl-CoA-carboxylase] ligase: AI20_20840.
* Biotinyl-5'-AMP => Holo-[carboxylase]. Biotinyl-5'-AMP + Apo-[carboxylase] <=> AMP + Holo-[carboxylase] (R05145, EC 6.3.4.15). Catalysed by BirA family transcriptional regulator, biotin operon repressor / biotin---[acetyl-CoA-carboxylase] ligase: AI20_20840.

[Modules complete in this genome]
* Biotin biosynthesis, pimeloyl-ACP/CoA => biotin (M00123)
